Taurine and hypotaurine metabolism - Pseudomonas putida ND6
KEGG pathway ppi00430
Organism: Pseudomonas putida ND6 (Prokaryotes > Bacteria > other Gammaproteobacteria > Pseudomonas)
Projected from a reference pathway through KEGG orthologs, so not all of it need apply to this organism.
Class: Metabolism > Metabolism of other amino acids

[Reactions]
* Acetyl-CoA <=> Acetyl phosphate. Acetyl-CoA + Orthophosphate <=> CoA + Acetyl phosphate (R00230, EC 2.3.1.8). Catalysed by phosphate acetyltransferase: YSA_06610.
* L-Glutamate => 2-Oxoglutarate. L-Glutamate + NAD+ + H2O <=> 2-Oxoglutarate + Ammonia + NADH + H+ (R00243, EC 1.4.1.2). Catalysed by glutamate dehydrogenase: YSA_01626.
* Taurine => 5-L-Glutamyl-taurine. (5-L-Glutamyl)-peptide + Taurine <=> Peptide + 5-L-Glutamyl-taurine (R01687, EC 2.3.2.2). Catalysed by gamma-glutamyltranspeptidase / glutathione hydrolase: YSA_00073, YSA_03253.
* Taurine => Aminoacetaldehyde + Sulfite. Taurine + 2-Oxoglutarate + Oxygen <=> Sulfite + Aminoacetaldehyde + Succinate + CO2 (R05320, EC 1.14.11.17). Catalysed by taurine dioxygenase: YSA_05448.
